# beta-Alanine Metabolism (SMP0449946)

Organism: Pseudomonas stutzeri A1501
Category: Metabolite Pathway / Metabolic
Propagated by homology from SMP0000915

## Summary
Beta-Alanine metabolism starts as a product of aspartate metabolism. Aspartate is decarboxylated by aspartate 1-decarboxylase, releasing carbon dioxide and beta-alanine. Beta-Alanine is then metabolized through a pantothenate synthease resulting in pantothenic acid. Pantothenic acid then undergoes phosphorylation through an ATP-driven pantothenate kinase, resulting in D-4-phosphopantothenate. Pantothenate, vitamin B5, is a precursor for synthesis of 4'-phosphopantetheine moiety of coenzyme A and acyl carrier protein. Plants and microorganisms can synthesize pantothenate de novo, but animals must obtain it from diet. Enzymes of beta-alanine metabolism are targets for anti-microbial drugs.